# Cardiolipin Biosynthesis CL(18:0/18:1(9Z)/18:1(9Z)/18:1(9Z)) (SMP0028176, PW029053)

Organism: Homo sapiens
Category: Metabolic

## Steps
1. NADH + Dihydroxyacetone phosphate + Hydrogen Ion => NAD + Glycerol 3-phosphate; catalyst: Glycerol-3-phosphate dehydrogenase [NAD(+)], cytoplasmic (GPD1)
2. Stearoyl-CoA + Glycerol 3-phosphate => Coenzyme A + LPA(18:0/0:0); catalyst: Glycerol-3-phosphate acyltransferase 1, mitochondrial (GPAM)
3. LPA(18:0/0:0) + Oleoyl-CoA => Coenzyme A + PA(18:0/18:1(9Z)); catalyst: 1-acyl-sn-glycerol-3-phosphate acyltransferase epsilon (AGPAT5)
4. Cytidine triphosphate + PA(18:0/18:1(9Z)) => CDP-DG(18:0/18:1(9Z)) + Pyrophosphate; catalyst: Phosphatidate cytidylyltransferase 2 (CDS2); EC 2.7.7.41
5. CDP-DG(18:0/18:1(9Z)) + Glycerol 3-phosphate => Cytidine monophosphate + PGP(18:0/18:1(9Z)); catalyst: CDP-diacylglycerol--glycerol-3-phosphate 3-phosphatidyltransferase, mitochondrial (PGS1); EC 2.7.8.5
6. Water + PGP(18:0/18:1(9Z)) => PG(18:0/18:1(9Z)) + Phosphate; catalyst: Phosphatidylglycerophosphatase and protein-tyrosine phosphatase 1 (PTPMT1)
7. PG(18:0/18:1(9Z)) + CDP-DG(18:1(9Z)/18:1(9Z)) => Cytidine monophosphate + CL(18:0/18:1(9Z)/18:1(9Z)/18:1(9Z)); catalyst: Cardiolipin synthase (CRLS1)

## Linked pathways
Glycolysis via Dihydroxyacetone phosphate

## Proteins
Phosphatidate cytidylyltransferase 2 (CDS2, O95674); Cardiolipin synthase (CRLS1, Q9UJA2); CDP-diacylglycerol--glycerol-3-phosphate 3-phosphatidyltransferase, mitochondrial (PGS1, Q32NB8); Glycerol-3-phosphate acyltransferase 1, mitochondrial (GPAM, Q9HCL2); Glycerol-3-phosphate dehydrogenase [NAD(+)], cytoplasmic (GPD1, P21695); Phosphatidylglycerophosphatase and protein-tyrosine phosphatase 1 (PTPMT1, Q8WUK0); 1-acyl-sn-glycerol-3-phosphate acyltransferase epsilon (AGPAT5, Q9NUQ2)

## Metabolites
CDP-DG(18:0/18:1(9Z)); CDP-DG(18:1(9Z)/18:1(9Z)); CL(18:0/18:1(9Z)/18:1(9Z)/18:1(9Z)); Coenzyme A; Cytidine monophosphate; Cytidine triphosphate; Dihydroxyacetone phosphate; Glycerol 3-phosphate; Hydrogen Ion; LPA(18:0/0:0); NAD; NADH; Oleoyl-CoA; PA(18:0/18:1(9Z)); PG(18:0/18:1(9Z)); PGP(18:0/18:1(9Z)); Phosphate; Pyrophosphate; Stearoyl-CoA; Water

## Description
Cardiolipin (CL) is an important component of the inner mitochondrial membrane where it constitutes about 20% of the total lipid composition. It is essential for the optimal function of numerous enzymes that are involved in mitochondrial energy metabolism. (Wikipedia) Cardiolipin biosynthesis occurs mainly in the mitochondria, but there also exists an alternative synthesis route for CDP-diacylglycerol that takes place in the endoplasmic reticulum. This second route may supplement this pathway. All membrane-localized enzymes are coloured dark green in the image. First, dihydroxyacetone phosphate (or glycerone phosphate) from glycolysis is used by the cytosolic enzyme glycerol-3-phosphate dehydrogenase [NAD(+)] to synthesize sn-glycerol 3-phosphate. Second, the mitochondrial outer membrane enzyme glycerol-3-phosphate acyltransferase esterifies an acyl-group to the sn-1 position of sn-glycerol 3-phosphate to form 1-acyl-sn-glycerol 3-phosphate (lysophosphatidic acid or LPA). Third, the enzyme 1-acyl-sn-glycerol-3-phosphate acyltransferase converts LPA into phosphatidic acid (PA or 1,2-diacyl-sn-glycerol 3-phosphate) by esterifying an acyl-group to the sn-2 position of the glycerol backbone. PA is then transferred to the inner mitochondrial membrane to continue cardiolipin synthesis. Fourth, magnesium-dependent phosphatidate cytidylyltransferase catalyzes the conversion of PA into CDP-diacylglycerol. Fifth, CDP-diacylglycerol--glycerol-3-phosphate 3-phosphatidyltransferase synthesizes phosphatidylglycerophosphate (PGP). Sixth, phosphatidylglycerophosphatase and protein-tyrosine phosphatase dephosphorylates PGP to form phosphatidylglycerol (PG). Last, cardiolipin synthase catalyzes the synthesis of cardiolipin by transferring a phosphatidyl group from a second CDP-diacylglycerol to PG. It requires a divalent metal cation cofactor.

## References
PMID 16678169, PMID 21173190, PMID 22409430, PMID 18238778, PMID 16460752, PMID 24549054, PMID 7772607, PMID 14702039, PMID 17974005